One subsystem of filtered-Reactions.tbl (DriesClose/Validation-PaRMMoSaHN), a genome-scale metabolic model of an organism or community that the file does not name: 15 reactions and 2 genes.

- ATP + 2'-Deoxy-5-hydroxymethylcytidine-5'-diphosphate <-> ADP + 2'-Deoxy-5-hydroxymethylcytidine-5'-triphosphate in the cytosol. ATP:2'-deoxy-5-hydroxymethylcytidine-5'-diphosphate phosphotransferase (EC 2.7.4.6), encoded by BPNJPA_00845. KEGG R00139; MetaNetX MNXR106405.
- ATP + UDP <-> ADP + UTP in the cytosol. ATP:UDP phosphotransferase (EC 2.7.4.6), encoded by BPNJPA_00845. KEGG R00156; MetaNetX MNXR101935.
- ATP + GDP <-> ADP + GTP in the cytosol. ATP:GDP phosphotransferase (EC 2.7.4.6), encoded by BPNJPA_00845. KEGG R00330; MetaNetX MNXR96119.
- ATP + NDP <-> ADP + NTP in the cytosol. ATP:nucleoside-diphosphate phosphotransferase (EC 2.7.4.6), encoded by BPNJPA_00845. KEGG R00331; MetaNetX MNXR106478.
- ATP + GTP -> 2 H+ + AMP + Guanosine 5'-triphosphate,3'-diphosphate in the cytosol. ATP:GTP 3'-diphosphotransferase (EC 2.7.6.5), encoded by BPNJPA_04690. KEGG R00429; MetaNetX MNXR100457.
- ATP + CDP <-> ADP + CTP in the cytosol. ATP:CDP phosphotransferase (EC 2.7.4.6), encoded by BPNJPA_00845. KEGG R00570; MetaNetX MNXR101936.
- ATP + IDP <-> ADP + ITP in the cytosol. ATP:IDP phosphotransferase (EC 2.7.4.6), encoded by BPNJPA_00845. KEGG R00722; MetaNetX MNXR101941.
- ATP + dADP <-> ADP + dATP in the cytosol. ATP:dADP phosphotransferase (EC 2.7.4.6), encoded by BPNJPA_00845. KEGG R01137; MetaNetX MNXR101940.
- ATP + dGDP <-> ADP + dGTP in the cytosol. ATP:dGDP phosphotransferase (EC 2.7.4.6), encoded by BPNJPA_00845. KEGG R01857; MetaNetX MNXR96118.
- ATP + dTDP <-> ADP + TTP in the cytosol. ATP:dTDP phosphotransferase (EC 2.7.4.6), encoded by BPNJPA_00845. KEGG R02093; MetaNetX MNXR101937.
- ATP + dCDP <-> ADP + dCTP in the cytosol. ATP:dCDP phosphotransferase (EC 2.7.4.6), encoded by BPNJPA_00845. KEGG R02326; MetaNetX MNXR101939.
- ATP + dUDP <-> ADP + dUTP in the cytosol. ATP:dUDP phosphotransferase (EC 2.7.4.6), encoded by BPNJPA_00845. KEGG R02331; MetaNetX MNXR101938.
- ATP + dIDP <-> ADP + dITP in the cytosol. ATP:dIDP phosphotransferase (EC 2.7.4.6), encoded by BPNJPA_00845. KEGG R03530; MetaNetX MNXR101934.
- ATP + GDP -> 2 H+ + AMP + Guanosine 3',5'-bis(diphosphate) in the cytosol. GDP diphosphokinase (EC 2.7.6.5), encoded by BPNJPA_04690. MetaNetX MNXR100088.
- H2O + Guanosine 3',5'-bis(diphosphate) -> PPi + GDP in the cytosol. guanosine-3',5'-bis(diphosphate) 3'-diphosphohydrolase (EC 3.1.7.2), encoded by BPNJPA_04690. KEGG R00336; MetaNetX MNXR103109.

Genes: BPNJPA_00845, BPNJPA_04690

Subsystem: ppGpp biosynthesis